Phosphatidylethanolamine Biosynthesis PE(15:0/16:1(9Z)) (SMP0071343, PW072359)

Organism: Mus musculus
Category: Metabolite Pathway / Metabolic
Propagated by homology from PW015990

Summary:
Phosphatidylethanolamines (PE) are a class of phospholipids that incorporate a phosphoric acid headgroup into a diacylglycerol backbone. They are the second most abundant phospholipid in eukaryotic cell membranes, and contrary to phosphatidylcholine, it is concentrated with phosphatidylserine in the cell membrane's inner leaflet. In the visualization, all enzymes that are dark green in colour are membrane-localized. The first pathway synthesizes phosphatidylethanolamine from ethanolamine via the Kennedy pathway. First, the cytosol-localized enzyme choline/ethanolamine kinase catalyzes the conversion of choline into phosphocholine. Second, choline-phosphate cytidylyltransferase, localized to the endoplasmic reticulum membrane, catalyzes the conversion of phosphocholine to CDP-choline. Last, choline/ethanolaminephosphotransferase catalyzes phosphatidylcholine biosynthesis from CDP-choline. It requires either magnesium or manganese ions as cofactors. Phosphatidylethanolamine is also synthesized from phosphatidylserine at the mitochondrial inner membrane by phosphatidylserine decarboxylase. Phosphatidylserine, itself, is synthesized using a base-exchange reaction with phosphatidylcholine. This reaction is catalyzed by phosphatidylserine synthase which is located in the endoplasmic reticulum membrane.

Proteins:
Phosphatidylserine synthase 1 (Ptdss1, Q99LH2); Ethanolamine-phosphate cytidylyltransferase (Pcyt2, Q922E4); Choline kinase alpha (Chka, O54804); Choline/ethanolaminephosphotransferase 1 (Cept1, Q8BGS7); Phosphatidylserine decarboxylase proenzyme, mitochondrial (Pisd, Q8BSF4)

Metabolites:
Adenosine diphosphate; Adenosine triphosphate; CDP-Ethanolamine; Carbon dioxide; Choline; Cytidine monophosphate; Cytidine triphosphate; DG(15:0/16:1(9Z)/0:0); Ethanolamine; Hydrogen Ion; L-Serine; O-Phosphoethanolamine; PC(15:0/16:1(9Z)); PE(15:0/16:1(9Z)); PS(15:0/16:1(9Z)); Pyrophosphate

Reactions:
1. L-Serine + PC(15:0/16:1(9Z)) => PS(15:0/16:1(9Z)) + Choline; catalysed by Phosphatidylserine synthase 1 (Ptdss1); EC 2.7.8.-
2. Transport: PS(15:0/16:1(9Z)) [Endoplasmic Reticulum Membrane] => PS(15:0/16:1(9Z)) [Mitochondrial Inner Membrane]
3. PS(15:0/16:1(9Z)) => PE(15:0/16:1(9Z)) + Carbon dioxide; catalysed by Phosphatidylserine decarboxylase proenzyme, mitochondrial (Pisd)
4. Transport: PE(15:0/16:1(9Z)) [Endoplasmic Reticulum Membrane] => PE(15:0/16:1(9Z)) [Mitochondrial Inner Membrane]
5. Ethanolamine + Adenosine triphosphate => Adenosine diphosphate + Hydrogen Ion + O-Phosphoethanolamine; catalysed by Choline kinase alpha (Chka); EC 2.7.1.82
6. Cytidine triphosphate + O-Phosphoethanolamine => CDP-Ethanolamine + Pyrophosphate; catalysed by Ethanolamine-phosphate cytidylyltransferase (Pcyt2); EC 2.7.7.14
7. CDP-Ethanolamine + DG(15:0/16:1(9Z)/0:0) => Cytidine monophosphate + PE(15:0/16:1(9Z)); catalysed by Choline/ethanolaminephosphotransferase 1 (Cept1)

Linked pathways:
Phosphatidylcholine Biosynthesis via PC(15:0/16:1(9Z))

References:
PMID 19468303, PMID 15489334, PMID 15161093, PMID 21183079, PMID 10432300, PMID 16141072, PMID 6862014